Pathway: Glycine, serine and threonine metabolism - Citrobacter amalonaticus FDAARGOS_165
KEGG pathway caf00260
Organism: Citrobacter amalonaticus FDAARGOS_165 (Prokaryotes > Bacteria > Enterobacteria > Citrobacter)
Projected from a reference pathway through KEGG orthologs, so not all of it need apply to this organism.
Only part of this genome's gene assignments is listed here.
Class: Metabolism > Amino acid metabolism

Threonine biosynthesis, aspartate => homoserine => threonine (module M00018, complete in this genome)
(1) L-Aspartate => 4-Phospho-L-aspartate. ATP + L-Aspartate <=> ADP + 4-Phospho-L-aspartate (R00480, EC 2.7.2.4). Catalysed by aspartate kinase: AL524_04995; bifunctional aspartokinase / homoserine dehydrogenase 1: AL524_22500; bifunctional aspartokinase / homoserine dehydrogenase 2: metL (AL524_04435).
(2) 4-Phospho-L-aspartate => L-Aspartate 4-semialdehyde. L-Aspartate 4-semialdehyde + Orthophosphate + NADP+ <=> 4-Phospho-L-aspartate + NADPH + H+ (R02291, EC 1.2.1.11). Catalysed by aspartate-semialdehyde dehydrogenase: asd (AL524_01325).
(3) L-Aspartate 4-semialdehyde <=> L-Homoserine. L-Homoserine + NAD+ <=> L-Aspartate 4-semialdehyde + NADH + H+ (R01773, EC 1.1.1.3). Catalysed by bifunctional aspartokinase / homoserine dehydrogenase 1: AL524_22500; bifunctional aspartokinase / homoserine dehydrogenase 2: metL. Alternatively: L-Homoserine + NADP+ <=> L-Aspartate 4-semialdehyde + NADPH + H+ (R01775, EC 1.1.1.3). Catalysed by bifunctional aspartokinase / homoserine dehydrogenase 1: AL524_22500; bifunctional aspartokinase / homoserine dehydrogenase 2: metL.
(4) L-Homoserine => O-Phospho-L-homoserine. ATP + L-Homoserine <=> ADP + O-Phospho-L-homoserine (R01771, EC 2.7.1.39). Catalysed by homoserine kinase: AL524_22495.
(5) O-Phospho-L-homoserine => L-Threonine. O-Phospho-L-homoserine + H2O <=> L-Threonine + Orthophosphate (R01466, EC 4.2.3.1). Catalysed by threonine synthase: AL524_22490.

Serine biosynthesis, glycerate-3P => serine (module M00020, complete in this genome)
(1) 3-Phospho-D-glycerate <=> 3-Phosphonooxypyruvate. 3-Phospho-D-glycerate + NAD+ <=> 3-Phosphonooxypyruvate + NADH + H+ (R01513, EC 1.1.1.95). Catalysed by D-3-phosphoglycerate dehydrogenase / 2-oxoglutarate reductase: AL524_06965.
(2) 3-Phosphonooxypyruvate <=> O-Phospho-L-serine. O-Phospho-L-serine + 2-Oxoglutarate <=> 3-Phosphonooxypyruvate + L-Glutamate (R04173, EC 2.6.1.52). Catalysed by phosphoserine aminotransferase: AL524_18060.
(3) O-Phospho-L-serine => L-Serine. O-Phospho-L-serine + H2O <=> L-Serine + Orthophosphate (R00582, EC 3.1.3.3). Catalysed by phosphoserine phosphatase: serB (AL524_06935).

Betaine biosynthesis, choline => betaine (module M00555, complete in this genome)
(1) Choline => Betaine aldehyde. Choline + Acceptor <=> Betaine aldehyde + Reduced acceptor (R01025, EC 1.1.99.1). Catalysed by choline dehydrogenase: betA (AL524_19795).
(2) Betaine aldehyde => Betaine. Betaine aldehyde + NAD+ + H2O <=> Betaine + NADH + 2 H+ (R02565, EC 1.2.1.8). Catalysed by betaine-aldehyde dehydrogenase: AL524_19790. Alternatively: Betaine aldehyde + NADP+ + H2O <=> Betaine + NADPH + 2 H+ (R02566, EC 1.2.1.8). Catalysed by betaine-aldehyde dehydrogenase: AL524_19790.

Glycine cleavage system (module M00621, complete in this genome)
(1) Glycine + Lipoylprotein <=> [Protein]-S8-aminomethyldihydrolipoyllysine + CO2 (R03425, EC 1.4.4.2). Catalysed by glycine cleavage system P protein (glycine dehydrogenase): AL524_07015.
(2) [Protein]-S8-aminomethyldihydrolipoyllysine + Tetrahydrofolate <=> Dihydrolipoylprotein + 5,10-Methylenetetrahydrofolate + Ammonia (R04125, EC 2.1.2.10). Catalysed by glycine cleavage system T protein (aminomethyltransferase): gcvT (AL524_07005).
(3) Dihydrolipoylprotein => Lipoylprotein. Dihydrolipoylprotein + NAD+ <=> Lipoylprotein + NADH + H+ (R03815, EC 1.8.1.4). Catalysed by dihydrolipoyl dehydrogenase: lpdA (AL524_21880).
(4) From the substrate of step 2: Glycine + Tetrahydrofolate => Ammonia + 5,10-Methylenetetrahydrofolate. Glycine + Tetrahydrofolate + NAD+ <=> 5,10-Methylenetetrahydrofolate + Ammonia + CO2 + NADH + H+ (R01221, EC 1.4.1.27). Catalysed by glycine cleavage system P protein (glycine dehydrogenase): AL524_07015; dihydrolipoyl dehydrogenase: lpdA; glycine cleavage system T protein (aminomethyltransferase): gcvT; glycine cleavage system H protein: gcvH (AL524_07010).

Further reactions
Glycine <=> L-Serine. 5,10-Methylenetetrahydrofolate + Glycine + H2O <=> Tetrahydrofolate + L-Serine (R00945, EC 2.1.2.1). Catalysed by glycine hydroxymethyltransferase: AL524_09390.
L-Serine => Pyruvate. L-Serine <=> Pyruvate + Ammonia (R00220, EC 4.3.1.17, 4.3.1.19). Catalysed by L-serine dehydratase: AL524_07810, AL524_13525, AL524_23520; threonine dehydratase: ilvA (AL524_03315), AL524_23540.
L-Threonine <=> Glycine. L-Threonine <=> Glycine + Acetaldehyde (R00751, EC 4.1.2.48). Catalysed by threonine aldolase: AL524_18250.
Glycine <=> L-2-Amino-3-oxobutanoic acid. Acetyl-CoA + Glycine <=> CoA + L-2-Amino-3-oxobutanoic acid (R00371, EC 2.3.1.29). Catalysed by glycine C-acetyltransferase: kbl (AL524_02315).
Glycine <=> L-Allothreonine. L-Allothreonine <=> Glycine + Acetaldehyde (R06171, EC 4.1.2.48). Catalysed by threonine aldolase: AL524_18250.
L-Allothreonine => L-2-Amino-3-oxobutanoic acid. L-Allothreonine + NADP+ <=> L-2-Amino-3-oxobutanoic acid + NADPH + H+ (R10851, EC 1.1.1.381). Catalysed by 3-hydroxy acid dehydrogenase / malonic semialdehyde reductase: AL524_15480.
L-Threonine => 2-Oxobutanoate. L-Threonine <=> 2-Oxobutanoate + Ammonia (R00996, EC 4.3.1.19). Catalysed by threonine dehydratase: ilvA, AL524_23540.
L-Threonine => L-2-Amino-3-oxobutanoic acid. L-Threonine + NAD+ <=> L-2-Amino-3-oxobutanoic acid + NADH + H+ (R01465, EC 1.1.1.103). Catalysed by threonine 3-dehydrogenase: AL524_02310.
L-Serine <=> D-Serine (R00589, EC 5.1.1.10). Catalysed by amino-acid racemase: AL524_07580.
D-Serine <=> Pyruvate. D-Serine <=> Pyruvate + Ammonia (R00221, EC 4.3.1.18). Catalysed by D-serine dehydratase: dsdA (AL524_02910).
L-Serine => Phosphatidylserine. CDP-diacylglycerol + L-Serine <=> CMP + Phosphatidylserine (R01800, EC 2.7.8.8). Catalysed by CDP-diacylglycerol---serine O-phosphatidyltransferase: AL524_08880.
L-Serine => L-Tryptophan. L-Serine + Indoleglycerol phosphate <=> L-Tryptophan + D-Glyceraldehyde 3-phosphate + H2O (R02722, EC 4.2.1.20). Catalysed by tryptophan synthase alpha chain: AL524_14155; tryptophan synthase beta chain: trpB (AL524_14160).
D-Glycerate <=> Hydroxypyruvate. D-Glycerate + NAD+ <=> Hydroxypyruvate + NADH + H+ (R01388, EC 1.1.1.81). Catalysed by glyoxylate/hydroxypyruvate/2-ketogluconate reductase: AL524_02040; glyoxylate/hydroxypyruvate reductase: AL524_17180.
D-Glycerate <=> Hydroxypyruvate. D-Glycerate + NADP+ <=> Hydroxypyruvate + NADPH + H+ (R01392, EC 1.1.1.79, 1.1.1.81). Catalysed by glyoxylate/hydroxypyruvate/2-ketogluconate reductase: AL524_02040; glyoxylate/hydroxypyruvate reductase: AL524_17180.
D-Glycerate => 2-Phospho-D-glycerate. D-Glycerate + ATP <=> 2-Phospho-D-glycerate + ADP (R08572, EC 2.7.1.165). Catalysed by glycerate 2-kinase: AL524_03365, AL524_07865, AL524_23615.
2-Phospho-D-glycerate <=> 3-Phospho-D-glycerate (R01518, EC 5.4.2.11, 5.4.2.12). Catalysed by 2,3-bisphosphoglycerate-dependent phosphoglycerate mutase: AL524_18840; 2,3-bisphosphoglycerate-independent phosphoglycerate mutase: AL524_02290; 2,3-bisphosphoglycerate-dependent phosphoglycerate mutase: AL524_22545.

Modules complete in this genome
Serine biosynthesis, glycerate-3P => serine (M00020)
Threonine biosynthesis, aspartate => homoserine => threonine (M00018)
Betaine biosynthesis, choline => betaine (M00555)
Glycine cleavage system (M00621)
